Pathway: Teichoic acid biosynthesis - Janthinobacterium sp. Marseille
KEGG pathway mms00552
Organism: Janthinobacterium sp. Marseille (Prokaryotes > Bacteria > Betaproteobacteria > Janthinobacterium)
Projected from a reference pathway through KEGG orthologs, so not all of it need apply to this organism.
Class: Metabolism > Glycan biosynthesis and metabolism

Teichoic acids (TAs) are a class of cell surface glycopolymers found in the cell wall of Gram-positive bacteria. They are anionic polymers consisting of glycerol phosphate (GroP) or ribitol phosphate (RboP) repeat units linked by phosphodiester bonds. There are two types of teichoic acids: wall teichoic acid (WTA), which is attached to peptidoglycan by a disaccharide linkage unit, and lipoteichoic acid (LTA), which is attached to the plasma membrane by the Glc-DAG anchor. The repat units of both WTA and LTA may further be modified by glycosyl residues and/or D-alanine esters, generating structural variations.

## Reactions
di-trans,poly-cis-Undecaprenyl diphosphate => di-trans,poly-cis-Undecaprenyl phosphate. di-trans,poly-cis-Undecaprenyl diphosphate + H2O <=> di-trans,poly-cis-Undecaprenyl phosphate + Orthophosphate (R05627, EC 3.6.1.27). Catalysed by undecaprenyl-diphosphatase: bacA (mma_2930).
N-Acetyl-alpha-D-glucosaminyl-diphospho-ditrans,octacis-undecaprenol + UDP-N-acetyl-D-mannosamine => N-Acetyl-beta-D-mannosaminyl-(1->4)-N-acetyl-alpha-D-glucosaminyl-diphospho-ditrans,octacis-undecaprenol. UDP-N-acetyl-D-mannosamine + N-Acetyl-alpha-D-glucosaminyl-diphospho-ditrans,octacis-undecaprenol <=> N-Acetyl-beta-D-mannosaminyl-(1->4)-N-acetyl-alpha-D-glucosaminyl-diphospho-ditrans,octacis-undecaprenol + UDP (R06129, EC 2.4.1.187). Catalysed by N-acetylglucosaminyldiphosphoundecaprenol N-acetyl-beta-D-mannosaminyltransferase: mma_0643.
UDP-N-acetyl-alpha-D-glucosamine => UDP-2-acetamido-4-dehydro-2,6-dideoxyglucose. UDP-N-acetyl-alpha-D-glucosamine <=> UDP-2-acetamido-4-dehydro-2,6-dideoxyglucose + H2O (R10266, EC 4.2.1.135). Catalysed by UDP-N-acetylglucosamine 4,6-dehydratase: mma_2254.

## Compounds on the reference map, across all species
UDP-N-acetyl-alpha-D-glucosamine; Choline; D-Alanine; CDP-choline; Phosphatidylglycerol; CDP-glycerol; Choline phosphate; 1,2-Diacyl-sn-glycerol; CDP-ribitol; di-trans,poly-cis-Undecaprenyl diphosphate; UDP-2-acetamido-4-dehydro-2,6-dideoxyglucose; di-trans,poly-cis-Undecaprenyl phosphate; N-Acetyl-beta-D-mannosaminyl-(1->4)-N-acetyl-alpha-D-glucosaminyl-diphospho-ditrans,octacis-undecaprenol; UDP-D-glucose; UDP-D-galactose; UDP-N-acetyl-D-glucosamine; UDP-N-acetyl-D-galactosamine; UDP-N-acetyl-D-mannosamine; beta-GlcNAc-P-undecaprenol; N-Acetyl-alpha-D-glucosaminyl-diphospho-ditrans,octacis-undecaprenol; 4-O-[(2R)-1-Glycerophospho]-N-acetyl-beta-D-mannosaminyl-(1->4)-N-acetyl-alpha-D-glucosaminyl-diphospho-ditrans,octacis-undecaprenol; PolyGroP-WTA; alpha-Glycosylated WTA; Und-PP-GlcNAc-ManNAc-GroP-RboP; PolyRboP-WTA; beta-Glycosylated WTA; (Ala)1 (Glc)1 (GlcNAc)1 (Gro)1 (ManNAc)1 (Rib-ol)2 (*)1 (P)3 (PP-Und)1; (GlcNAc)1 (Gro)2 (ManNAc)1 (P)2 (PP-Und)1; (GlcNAc)1 (Gro)2 (ManNAc)1 (Rib-ol)1 (*)1 (P)3 (PP-Und)1; alpha-O-GlcNAcylated WTA; (Ala)1 (GlcNAc)2 (Gro)2 (ManNAc)1 (Rib-ol)1 (*)1 (P)3 (PP-Und)1; beta-O-GlcNAcylated WTA; (Ala)1 (GlcNAc)2 (Gro)2 (ManNAc)1 (Rib-ol)1 (*)1 (P)3 (PP-Und)1; (GlcNAc)2 (Gro)2 (ManNAc)1 (Rib-ol)1 (*)1 (P)3 (PP-Und)1; (Ala)1 (GlcNAc)2 (Gro)2 (ManNAc)1 (Rib-ol)1 (*)1 (P)3 (PP-Und)1; (Ala)1 (Glc)1 (GlcNAc)1 (Gro)2 (ManNAc)1 (*)1 (P)2 (PP-Und)1; beta-Glc-DAG; Glc2-DAG; GroP-Glc2DAG; Polyglycerolphosphate lipoteichoic acid; (DAG)1 (Glc)2 (GlcNAc)1 (Gro)2 (*)1 (P)2; (Ala)1 (DAG)1 (Glc)2 (GlcNAc)1 (Gro)2 (*)1 (P)2; alpha-Glc-DAG; GalGlc-DAG; GroP-Gal-Glc-DAG; Polyglycerolphosphate lipoteichoic acid; Und-P-Gal; (DAG)1 (Gal)2 (Glc)1 (Gro)2 (*)1 (P)2; (Ala)1 (DAG)1 (Gal)2 (Glc)1 (Gro)2 (*)1 (P)2; UDP-AATGal; (FucNAc4N)1 (PP-Und)1; (FucNAc4N)1 (Glc)1 (PP-Und)1; (FucNAc4N)1 (Glc)1 (Rib-ol)1 (P)1 (PP-Und)1; (FucNAc4N)1 (GalNAc)1 (Glc)1 (Rib-ol)1 (P)1 (PP-Und)1; (FucNAc4N)1 (GalNAc)2 (Glc)1 (Rib-ol)1 (P)1 (PP-Und)1; (Cho)1 (FucNAc4N)1 (GalNAc)2 (Glc)1 (Rib-ol)1 (P)2 (PP-Und)1; (Cho)2 (FucNAc4N)1 (GalNAc)2 (Glc)1 (Rib-ol)1 (P)3 (PP-Und)1; (Cho)4 (FucNAc4N)2 (GalNAc)4 (Glc)2 (Rib-ol)2 (*)1 (P)6 (PP-Und)1; (Cho)4 (DAG)1 (FucNAc4N)2 (GalNAc)4 (Glc)3 (Rib-ol)2 (*)1 (P)6

## Related pathways
Glycerolipid metabolism; Terpenoid backbone biosynthesis
